Pathway: 2-Oxocarboxylic acid metabolism - Bordetella pertussis CS
KEGG pathway bpc01210
Organism: Bordetella pertussis CS (Prokaryotes > Bacteria > Betaproteobacteria > Bordetella)
Genes are placed on KEGG's reference pathway by orthology. The organism may not use every step.
Class: Pathway map

## Valine/isoleucine biosynthesis, pyruvate => valine / 2-oxobutanoate => isoleucine (module M00019, complete in this genome)
(1) Pyruvate => (S)-2-Acetolactate. (S)-2-Acetolactate + CO2 <=> 2 Pyruvate (R00226, EC 2.2.1.6). Catalysed by acetolactate synthase I/II/III large subunit: BPTD_0466, BPTD_0774, ilvB (BPTD_0785), ilvI (BPTD_0789), BPTD_0857, BPTD_1517, ilvG (BPTD_1520), ilvG (BPTD_1836), BPTD_3405; acetolactate synthase I/III small subunit: ilvH (BPTD_0790).
(2) (S)-2-Acetolactate <=> 3-Hydroxy-3-methyl-2-oxobutanoic acid (R05071, EC 1.1.1.86). Catalysed by ketol-acid reductoisomerase: ilvC (BPTD_0791).
(3) 3-Hydroxy-3-methyl-2-oxobutanoic acid => (R)-2,3-Dihydroxy-3-methylbutanoate. (R)-2,3-Dihydroxy-3-methylbutanoate + NADP+ <=> 3-Hydroxy-3-methyl-2-oxobutanoic acid + NADPH + H+ (R04440, EC 1.1.1.86). Catalysed by ketol-acid reductoisomerase: ilvC.
Alternative to steps 2-3: (S)-2-Acetolactate => (R)-2,3-Dihydroxy-3-methylbutanoate. (R)-2,3-Dihydroxy-3-methylbutanoate + NADP+ <=> (S)-2-Acetolactate + NADPH + H+ (R04439, EC 1.1.1.86). Catalysed by ketol-acid reductoisomerase: ilvC.
(4) (R)-2,3-Dihydroxy-3-methylbutanoate => 3-Methyl-2-oxobutanoic acid. (R)-2,3-Dihydroxy-3-methylbutanoate <=> 3-Methyl-2-oxobutanoic acid + H2O (R04441, EC 4.2.1.9). Catalysed by dihydroxy-acid dehydratase: ilvD (BPTD_0243), ilvD (BPTD_3007).
(5) 3-Methyl-2-oxobutanoic acid <=> L-Valine. L-Valine + 2-Oxoglutarate <=> 3-Methyl-2-oxobutanoic acid + L-Glutamate (R01214, EC 2.6.1.42). Catalysed by branched-chain amino acid aminotransferase: ilvE (BPTD_3351), BPTD_3518.
(6) New starting compound: 2-Oxobutanoate => (S)-2-Aceto-2-hydroxybutanoate. Pyruvate + 2-Oxobutanoate <=> (S)-2-Aceto-2-hydroxybutanoate + CO2 (R08648, EC 2.2.1.6). Catalysed by acetolactate synthase I/II/III large subunit: BPTD_0466, BPTD_0774, ilvB, ilvI, BPTD_0857, BPTD_1517, ilvG, BPTD_3405; acetolactate synthase I/III small subunit: ilvH.
(7) (S)-2-Aceto-2-hydroxybutanoate <=> (R)-3-Hydroxy-3-methyl-2-oxopentanoate (R05069, EC 1.1.1.86). Catalysed by ketol-acid reductoisomerase: ilvC.
(8) (R)-3-Hydroxy-3-methyl-2-oxopentanoate => (R)-2,3-Dihydroxy-3-methylpentanoate. (R)-2,3-Dihydroxy-3-methylpentanoate + NADP+ <=> (R)-3-Hydroxy-3-methyl-2-oxopentanoate + NADPH + H+ (R05068, EC 1.1.1.86). Catalysed by ketol-acid reductoisomerase: ilvC.
(9) (R)-2,3-Dihydroxy-3-methylpentanoate => (S)-3-Methyl-2-oxopentanoic acid. (R)-2,3-Dihydroxy-3-methylpentanoate <=> (S)-3-Methyl-2-oxopentanoic acid + H2O (R05070, EC 4.2.1.9). Catalysed by dihydroxy-acid dehydratase: ilvD.
(10) (S)-3-Methyl-2-oxopentanoic acid <=> L-Isoleucine. L-Isoleucine + 2-Oxoglutarate <=> (S)-3-Methyl-2-oxopentanoic acid + L-Glutamate (R02199, EC 2.6.1.42). Catalysed by branched-chain amino acid aminotransferase: ilvE, BPTD_3518.

## Citrate cycle, first carbon oxidation, oxaloacetate => 2-oxoglutarate (module M00010, complete in this genome)
(1) Oxaloacetate + Acetyl-CoA => Citrate. Citrate + CoA <=> Acetyl-CoA + H2O + Oxaloacetate (R00351, EC 2.3.3.1, 2.3.3.5). Catalysed by citrate synthase: BPTD_1338, gltA (BPTD_2316); 2-methylcitrate synthase: prpC (BPTD_2325).
(2) Citrate => Isocitrate. Citrate <=> cis-Aconitate + H2O (R01325, EC 4.2.1.3). Catalysed by aconitate hydratase 2 / 2-methylisocitrate dehydratase: acnB (BPTD_1991); aconitate hydratase A / 2-methylisocitrate dehydratase: acnA (BPTD_1984). Then: Isocitrate <=> cis-Aconitate + H2O (R01900, EC 4.2.1.3). Catalysed by aconitate hydratase 2 / 2-methylisocitrate dehydratase: acnB; aconitate hydratase A / 2-methylisocitrate dehydratase: acnA. Alternatively: Citrate <=> Isocitrate (R01324, EC 4.2.1.3). Catalysed by aconitate hydratase 2 / 2-methylisocitrate dehydratase: acnB; aconitate hydratase A / 2-methylisocitrate dehydratase: acnA.
(3) Isocitrate => 2-Oxoglutarate. Isocitrate + NADP+ <=> Oxalosuccinate + NADPH + H+ (R01899, EC 1.1.1.42). Catalysed by isocitrate dehydrogenase: icd (BPTD_2445). Then: Oxalosuccinate <=> 2-Oxoglutarate + CO2 (R00268, EC 1.1.1.42). Catalysed by isocitrate dehydrogenase: icd. Alternatively: Isocitrate + NADP+ <=> 2-Oxoglutarate + CO2 + NADPH + H+ (R00267, EC 1.1.1.42). Catalysed by isocitrate dehydrogenase: icd.

## Ornithine biosynthesis, glutamate => ornithine (module M00028, complete in this genome)
(1) L-Glutamate => N-Acetyl-L-glutamate. Acetyl-CoA + L-Glutamate <=> CoA + N-Acetyl-L-glutamate (R00259, EC 2.3.1.1). Catalysed by glutamate N-acetyltransferase / amino-acid N-acetyltransferase: argJ (BPTD_3750); amino-acid N-acetyltransferase: argA (BPTD_2294); N-acetylglutamate synthase: BPTD_0004.
(2) N-Acetyl-L-glutamate => N-Acetyl-L-glutamate 5-phosphate. ATP + N-Acetyl-L-glutamate <=> ADP + N-Acetyl-L-glutamate 5-phosphate (R02649, EC 2.7.2.8). Catalysed by acetylglutamate kinase: argB (BPTD_0378).
(3) N-Acetyl-L-glutamate 5-phosphate => N-Acetyl-L-glutamate 5-semialdehyde. N-Acetyl-L-glutamate 5-semialdehyde + Orthophosphate + NADP+ <=> N-Acetyl-L-glutamate 5-phosphate + NADPH + H+ (R03443, EC 1.2.1.38). Catalysed by N-acetyl-gamma-glutamyl-phosphate reductase: argC (BPTD_2929).
(4) N-Acetyl-L-glutamate 5-semialdehyde => N-Acetylornithine. N-Acetylornithine + 2-Oxoglutarate <=> N-Acetyl-L-glutamate 5-semialdehyde + L-Glutamate (R02283, EC 2.6.1.11). Catalysed by acetylornithine/N-succinyldiaminopimelate aminotransferase: argD (BPTD_0482), argD (BPTD_3486).
(5) N-Acetylornithine => L-Ornithine. N-Acetylornithine + H2O <=> Acetate + L-Ornithine (R00669, EC 3.5.1.16). Catalysed by acetylornithine deacetylase: BPTD_0662, BPTD_3535. Alternatively: N-Acetylornithine + L-Glutamate <=> L-Ornithine + N-Acetyl-L-glutamate (R02282, EC 2.3.1.35). Catalysed by glutamate N-acetyltransferase / amino-acid N-acetyltransferase: argJ.

## Leucine biosynthesis, 2-oxoisovalerate => 2-oxoisocaproate (module M00432, complete in this genome)
(1) 3-Methyl-2-oxobutanoic acid + Acetyl-CoA => alpha-Isopropylmalate. alpha-Isopropylmalate + CoA <=> Acetyl-CoA + 3-Methyl-2-oxobutanoic acid + H2O (R01213, EC 2.3.3.13). Catalysed by 2-isopropylmalate synthase: leuA (BPTD_0129), leuA (BPTD_0245).
(2) alpha-Isopropylmalate => (2R,3S)-3-Isopropylmalate. alpha-Isopropylmalate <=> 2-Isopropylmaleate + H2O (R03968, EC 4.2.1.33). Catalysed by 3-isopropylmalate/(R)-2-methylmalate dehydratase large subunit: leuC (BPTD_1464); 3-isopropylmalate/(R)-2-methylmalate dehydratase small subunit: leuD (BPTD_1342), leuD (BPTD_1465). Then: (2R,3S)-3-Isopropylmalate <=> 2-Isopropylmaleate + H2O (R04001, EC 4.2.1.33). Catalysed by 3-isopropylmalate/(R)-2-methylmalate dehydratase large subunit: leuC; 3-isopropylmalate/(R)-2-methylmalate dehydratase small subunit: leuD.
(3) (2R,3S)-3-Isopropylmalate => 4-Methyl-2-oxopentanoate. (2R,3S)-3-Isopropylmalate + NAD+ <=> (2S)-2-Isopropyl-3-oxosuccinate + NADH + H+ (R04426, EC 1.1.1.85). Catalysed by 3-isopropylmalate dehydrogenase: leuB (BPTD_1466). Then: 4-Methyl-2-oxopentanoate + CO2 <=> (2S)-2-Isopropyl-3-oxosuccinate (R01652). Non-enzymatic.

## Isoleucine biosynthesis, pyruvate => 2-oxobutanoate (module M00535, partly present)
(1) Pyruvate => (R)-2-Methylmalate. Reaction R07399. No gene is listed for this step.
(2) (R)-2-Methylmalate => 2-Methylmaleate. (R)-2-Methylmalate <=> 2-Methylmaleate + H2O (R03896, EC 4.2.1.35). Catalysed by 3-isopropylmalate/(R)-2-methylmalate dehydratase large subunit: leuC; 3-isopropylmalate/(R)-2-methylmalate dehydratase small subunit: leuD.
(3) 2-Methylmaleate => D-erythro-3-Methylmalate. 2-Methylmaleate + H2O <=> D-erythro-3-Methylmalate (R03898, EC 4.2.1.35). Catalysed by 3-isopropylmalate/(R)-2-methylmalate dehydratase large subunit: leuC; 3-isopropylmalate/(R)-2-methylmalate dehydratase small subunit: leuD.
(4) D-erythro-3-Methylmalate => 2-Oxobutanoate. 2-Oxobutanoate + CO2 + NADH + H+ <=> D-erythro-3-Methylmalate + NAD+ (R00994, EC 1.1.1.85). Catalysed by 3-isopropylmalate dehydrogenase: leuB.

## Further reactions
L-Aspartate => 4-Phospho-L-aspartate. ATP + L-Aspartate <=> ADP + 4-Phospho-L-aspartate (R00480, EC 2.7.2.4). Catalysed by aspartate kinase: ask (BPTD_1885).
4-Phospho-L-aspartate => L-Aspartate 4-semialdehyde. L-Aspartate 4-semialdehyde + Orthophosphate + NADP+ <=> 4-Phospho-L-aspartate + NADPH + H+ (R02291, EC 1.2.1.11). Catalysed by aspartate-semialdehyde dehydrogenase: asd (BPTD_1467).
Links 2-Oxoglutarate + L-Phenylalanine and L-Glutamate + Phenylpyruvate. L-Phenylalanine + 2-Oxoglutarate <=> Phenylpyruvate + L-Glutamate (R00694, EC 2.6.1.1). Catalysed by aspartate aminotransferase: aspC (BPTD_1176).
Links 2-Oxoglutarate + L-Tyrosine and L-Glutamate + 3-(4-Hydroxyphenyl)pyruvate. L-Tyrosine + 2-Oxoglutarate <=> 3-(4-Hydroxyphenyl)pyruvate + L-Glutamate (R00734, EC 2.6.1.1). Catalysed by aspartate aminotransferase: aspC.
2-Oxoglutarate => Succinyl-CoA. 2-Oxoglutarate + CoA + NAD+ <=> Succinyl-CoA + CO2 + NADH + H+ (R08549, EC 1.2.1.105). Catalysed by 2-oxoglutarate dehydrogenase E1 component: sucA (BPTD_1117); dihydrolipoyl dehydrogenase: lpdA (BPTD_0625), lpdA (BPTD_0990), odhL (BPTD_1119), BPTD_1707; 2-oxoglutarate dehydrogenase E2 component (dihydrolipoamide succinyltransferase): odhB (BPTD_1118).
2-Oxoadipate => Glutaryl-CoA. 2-Oxoadipate + CoA + NAD+ <=> Glutaryl-CoA + CO2 + NADH + H+ (R01933, EC 1.2.1.-). Catalysed by dihydrolipoyl dehydrogenase: lpdA, odhL, BPTD_1707; 2-oxoglutarate dehydrogenase E2 component (dihydrolipoamide succinyltransferase): odhB.
2-Oxoadipate <=> L-2-Aminoadipate. L-2-Aminoadipate + 2-Oxoglutarate <=> 2-Oxoadipate + L-Glutamate (R01939, EC 2.6.1.39). Catalysed by 2-aminoadipate transaminase: BPTD_0568, BPTD_3630.
Pyruvate => Acetyl-CoA. Pyruvate + CoA + NAD+ <=> Acetyl-CoA + CO2 + NADH + H+ (R00209, EC 1.2.1.104). Catalysed by pyruvate dehydrogenase E1 component: aceE (BPTD_0988), aceE (BPTD_1114); dihydrolipoyl dehydrogenase: lpdA, odhL, BPTD_1707; pyruvate dehydrogenase E2 component (dihydrolipoyllysine-residue acetyltransferase): aceF (BPTD_0989).
3-Methyl-2-oxobutanoic acid => 2-Methylpropanoyl-CoA. 3-Methyl-2-oxobutanoic acid + CoA + NAD+ <=> 2-Methylpropanoyl-CoA + CO2 + NADH + H+ (R01210, EC 1.2.1.25). Catalysed by dihydrolipoyl dehydrogenase: lpdA, odhL, BPTD_1707.
2-Oxobutanoate <=> (S)-2-Aminobutanoate. (S)-2-Aminobutanoate + 2-Oxoglutarate <=> 2-Oxobutanoate + L-Glutamate (R10991, EC 2.6.1.42). Catalysed by branched-chain amino acid aminotransferase: ilvE, BPTD_3518.
(S)-3-Methyl-2-oxopentanoic acid => (S)-2-Methylbutanoyl-CoA. (S)-3-Methyl-2-oxopentanoic acid + CoA + NAD+ <=> (S)-2-Methylbutanoyl-CoA + CO2 + NADH + H+ (R03171, EC 1.2.1.25). Catalysed by dihydrolipoyl dehydrogenase: lpdA, odhL, BPTD_1707.
Oxaloacetate <=> L-Aspartate. L-Aspartate + 2-Oxoglutarate <=> Oxaloacetate + L-Glutamate (R00355, EC 2.6.1.1). Catalysed by aspartate aminotransferase: aspC.
alpha-Isopropylmalate => (2R,3S)-3-Isopropylmalate. (2R,3S)-3-Isopropylmalate <=> alpha-Isopropylmalate (R10170, EC 4.2.1.33). Catalysed by 3-isopropylmalate/(R)-2-methylmalate dehydratase large subunit: leuC; 3-isopropylmalate/(R)-2-methylmalate dehydratase small subunit: leuD.
(2R,3S)-3-Isopropylmalate => 4-Methyl-2-oxopentanoate. (2R,3S)-3-Isopropylmalate + NAD+ <=> 4-Methyl-2-oxopentanoate + CO2 + NADH + H+ (R10052, EC 1.1.1.85). Catalysed by 3-isopropylmalate dehydrogenase: leuB.
4-Methyl-2-oxopentanoate <=> L-Leucine. L-Leucine + 2-Oxoglutarate <=> 4-Methyl-2-oxopentanoate + L-Glutamate (R01090, EC 2.6.1.42). Catalysed by branched-chain amino acid aminotransferase: ilvE, BPTD_3518.
4-Methyl-2-oxopentanoate => 3-Methylbutanoyl-CoA. 4-Methyl-2-oxopentanoate + CoA + NAD+ <=> 3-Methylbutanoyl-CoA + CO2 + NADH + H+ (R01651, EC 1.2.1.25). Catalysed by dihydrolipoyl dehydrogenase: lpdA, odhL, BPTD_1707.
L-Alanine <=> Pyruvate. L-Alanine + Glyoxylate <=> Pyruvate + Glycine (R00369, EC 2.6.1.-). Catalysed by 2-aminoadipate transaminase: BPTD_0568, BPTD_3630.
2-(2'-Methylthio)ethylmalic acid <=> 3-(2'-Methylthio)ethylmalic acid (R08620, EC 4.2.1.170). Catalysed by 3-isopropylmalate/(R)-2-methylmalate dehydratase large subunit: leuC.
Links 2-Oxo-5-methylthiopentanoic acid and Homomethionine. 2-Oxo-5-methylthiopentanoic acid + L-Amino acid <=> Homomethionine + 2-Oxo acid (R08622, EC 2.6.1.-). Catalysed by branched-chain amino acid aminotransferase: ilvE, BPTD_3518.
2-(3'-Methylthio)propylmalic acid <=> 3-(3'-Methylthio)propylmalic acid (R08624, EC 4.2.1.170). Catalysed by 3-isopropylmalate/(R)-2-methylmalate dehydratase large subunit: leuC.
Links 2-Oxo-6-methylthiohexanoic acid and Dihomomethionine. 2-Oxo-6-methylthiohexanoic acid + L-Amino acid <=> Dihomomethionine + 2-Oxo acid (R08626, EC 2.6.1.-). Catalysed by branched-chain amino acid aminotransferase: ilvE, BPTD_3518.
2-(4'-Methylthio)butylmalic acid <=> 3-(4'-Methylthio)butylmalic acid (R08628, EC 4.2.1.170). Catalysed by 3-isopropylmalate/(R)-2-methylmalate dehydratase large subunit: leuC.
2-(5'-Methylthio)pentylmalic acid <=> 3-(5'-Methylthio)pentylmalic acid (R08634, EC 4.2.1.170). Catalysed by 3-isopropylmalate/(R)-2-methylmalate dehydratase large subunit: leuC.
2-(6'-Methylthio)hexylmalic acid <=> 3-(6'-Methylthio)hexylmalic acid (R08641, EC 4.2.1.170). Catalysed by 3-isopropylmalate/(R)-2-methylmalate dehydratase large subunit: leuC.
2-(7'-Methylthio)heptylmalic acid <=> 3-(7'-Methylthio)heptylmalic acid (R08645, EC 4.2.1.170). Catalysed by 3-isopropylmalate/(R)-2-methylmalate dehydratase large subunit: leuC.

## Modules complete in this genome
Valine/isoleucine biosynthesis, pyruvate => valine / 2-oxobutanoate => isoleucine (M00019)
Ornithine biosynthesis, glutamate => ornithine (M00028)
Citrate cycle, first carbon oxidation, oxaloacetate => 2-oxoglutarate (M00010)
Citrate cycle, second carbon oxidation, 2-oxoglutarate => oxaloacetate (M00011)
Leucine biosynthesis, 2-oxoisovalerate => 2-oxoisocaproate (M00432)
Pyruvate oxidation, pyruvate => acetyl-CoA (M00307)
